Model Exported from COBRA Toolbox (VorholtLab/PhyllosphereDynamics): Energy metabolism
Organism: an organism or community that the file does not name
15 reactions and 15 genes.

1. FMNH2-dependent monooxygenase (FDMO), EC 1.14.14.5
   Reduced FMN + Isethionic acid + O_2 => FMN C17H19N4O9P + Glycolaldehyde + H_2O + H+ + Sulfite  (cytosol)
   Genes: WP_062423792.1 or WP_062444048.1 or WP_062444056.1

2. FMNH2-dependent monooxygenase (methanesulfonate) (FDMO2), EC 1.14.14.34, 1.14.14.5
   Reduced FMN + Methanesulfonate + O_2 => Formaldehyde + FMN C17H19N4O9P + H_2O + H+ + Sulfite  (cytosol)
   Genes: WP_062444048.1

3. FMNH2-dependent monooxygenase (ethanesulfonate) (FDMO3)
   Ethanesulfonate + Reduced FMN + O_2 => Acetaldehyde + FMN C17H19N4O9P + H_2O + H+ + Sulfite  (cytosol)
   Genes: WP_062444048.1

4. FMNH2-dependent monooxygenase (butanesulfonate) (FDMO4), EC 1.14.14.5
   Butanesulfonate + Reduced FMN + O_2 => Butanal + FMN C17H19N4O9P + H_2O + H+ + Sulfite  (cytosol)
   Genes: WP_062444048.1

5. FMNH2 dependent monooxygenase  pentanesulfonate (FDMO5)
   Reduced FMN + O_2 + Pentanesulfonate => FMN C17H19N4O9P + H_2O + H+ + Pentanal + Sulfite  (cytosol)
   Genes: WP_062444048.1

6. FMNH2-dependent monooxygenase (sulfoacetate) (FDMO6)
   Reduced FMN + O_2 + Sulfoacetate => FMN C17H19N4O9P + Glyoxylate + H_2O + H+ + Sulfite  (cytosol)
   Genes: WP_062444048.1

7. NADH dehydrogenase (menaquinone-8 & 0 protons) (NADH10)
   H+ + Menaquinone 8 + NADH => Menaquinol 8 + NAD+  (cytosol)
   Genes: WP_062425468.1 or WP_062425533.1 or (WP_062437770.1 and WP_156356423.1)

8. NADH dehydrogenase (ubiquinone-8 ) (NADH5)
   H+ + NADH + Ubiquinone-8 => NAD+ + Ubiquinol-8  (cytosol)
   Genes: WP_062425468.1 or WP_062425533.1 or WP_062438924.1 or WP_062440663.1 or WP_062445538.1

9. NADH dehydrogenase (demethylmenaquinone-8 & 0 protons) (NADH9)
   2-Demethylmenaquinone 8 + H+ + NADH => 2-Demethylmenaquinol 8 + NAD+  (cytosol)
   Genes: WP_062425468.1 or WP_062425533.1 or (WP_062437770.1 and WP_156356423.1)

10. NADPH Quinone Reductase (Ubiquinone-8) (NADPHQR2)
   H+ + NADPH + Ubiquinone-8 => NADP+ + Ubiquinol-8  (cytosol)
   Genes: WP_062437612.1 or WP_062445538.1

11. NADPH Quinone Reductase (Menaquinone-8) (NADPHQR3)
   H+ + Menaquinone 8 + NADPH => Menaquinol 8 + NADP+  (cytosol)
   Genes: WP_062425468.1

12. NADH oxidase (NOX), EC 1.6.3.1, 1.6.3.3
   H+ + NADH + O_2 => Hydrogen peroxide + NAD+  (cytosol)
   Genes: WP_062441172.1 and WP_062441862.1

13. Nitrite Reductase (NADH) (NTRIR2x), EC 1.7.1.15, 1.7.1.4
   5 H+ + 3 NADH + Nitrite => 2 H_2O + 3 NAD+ + Ammonium  (cytosol)
   Genes: WP_062445097.1 or (WP_062445097.1 and WP_062445421.1)

14. Nitrite Reductase (NADPH) (NTRIR2y), EC 1.7.1.4
   5 H+ + 3 NADPH + Nitrite => 2 H_2O + 3 NADP+ + Ammonium  (cytosol)
   Genes: WP_062445097.1

15. Nitrite reductase (NADPH) (NTRIRy), EC 1.7.1.4
   4 H+ + 3 NADPH + Nitrite => H_2O + 3 NADP+ + Ammonium hydroxide  (cytosol)
   Genes: WP_062445097.1

Genes: WP_062423792.1, WP_062444048.1, WP_062444056.1, WP_062425468.1, WP_062425533.1, WP_062437770.1, WP_156356423.1, WP_062438924.1, WP_062440663.1, WP_062445538.1, WP_062437612.1, WP_062441172.1, WP_062441862.1, WP_062445097.1, WP_062445421.1